ijo1366_reduced (dmccloskey/SBaaS): Tyrosine, Tryptophan, and Phenylalanine Metabolism
Organism: Escherichia coli str. K-12 substr. MG1655
23 reactions and 17 genes.

- Anthranilate + Acetyl-CoA -> CoA + N-Acetylanthranilate in the cytoplasm. acetyl-CoA:anthranilate acetyltransferase, encoded by nhoA [b1463]. Closed in the default model.
- L-Serine + C'-(3-Indolyl)-glycerol 3-phosphate -> Glyceraldehyde 3-phosphate + L-Tryptophan + H2O in the cytoplasm. tryptophan synthase (indoleglycerol phosphate) (EC 4.2.1.20), encoded by trpA [b1260] and trpB [b1261].
- L-Tryptophan + H2O -> Indole + Ammonium + Pyruvate in the cytoplasm. Tryptophanase (L-tryptophan) (EC 4.1.99.1), encoded by tnaA [b3708].
- L-Serine + Indole -> L-Tryptophan + H2O in the cytoplasm. tryptophan synthase (indole) (EC 4.2.1.122, 4.2.1.20), encoded by trpA [b1260] and trpB [b1261].
- Indole + Pyruvate + Ammonium -> H2O + L-Tryptophan in the cytoplasm. TRPAS2_reverse, encoded by tnaA [b3708].
- C'-(3-Indolyl)-glycerol 3-phosphate -> Indole + Glyceraldehyde 3-phosphate in the cytoplasm. tryptophan synthase (indoleglycerol phosphate) (EC 4.1.2.8, 4.2.1.20), encoded by trpA [b1260] and trpB [b1261].
- Phosphotyrosine + H2O -> Phosphate + L-Tyrosine in the periplasm. phospho-L-tyrosine phosphatase (periplasmic), encoded by aphA [b4055]. Closed in the default model.
- chorismate -> Prephenate in the cytoplasm. chorismate mutase (EC 5.4.99.5), encoded by pheA [b2599] or tyrA [b2600].
- Prephenate + NAD+ -> 3-(4-Hydroxyphenyl)pyruvate + CO2 + NADH in the cytoplasm. prephenate dehydrogenase (EC 1.3.1.12), encoded by tyrA [b2600].
- L-Glutamate + 3-(4-Hydroxyphenyl)pyruvate -> L-Tyrosine + 2-Oxoglutarate in the cytoplasm. TYRTA_reverse, encoded by tyrB [b4054] or aspC [b0928].
- L-Phenylalanine + 2-Oxoglutarate -> Phenylpyruvate + L-Glutamate in the cytoplasm. phenylalanine transaminase (EC 2.6.1.1, 2.6.1.5, 2.6.1.57), encoded by tyrB [b4054] or aspC [b0928] or ilvE [b3770].
- L-Glutamate + Phenylpyruvate -> L-Phenylalanine + 2-Oxoglutarate in the cytoplasm. PHETA1_reverse, encoded by tyrB [b4054] or aspC [b0928] or ilvE [b3770].
- L-Tyrosine + 2-Oxoglutarate -> 3-(4-Hydroxyphenyl)pyruvate + L-Glutamate in the cytoplasm. tyrosine transaminase (EC 2.6.1.1, 2.6.1.5, 2.6.1.57), encoded by tyrB [b4054] or aspC [b0928].
- Prephenate + H+ -> Phenylpyruvate + CO2 + H2O in the cytoplasm. prephenate dehydratase (EC 4.2.1.51, 4.2.1.91), encoded by pheA [b2599].
- 5-O-(1-Carboxyvinyl)-3-phosphoshikimate -> chorismate + Phosphate in the cytoplasm. chorismate synthase (EC 4.2.3.5), encoded by aroC [b2329].
- 3-Dehydroquinate -> 3-Dehydroshikimate + H2O in the cytoplasm. 3-dehydroquinate dehydratase, irreversible (EC 4.2.1.10), encoded by aroD [b1693].
- NADPH + H+ + 3-Dehydroshikimate -> NADP+ + Shikimate in the cytoplasm. shikimate dehydrogenase (EC 1.1.1.25, 1.1.1.282), encoded by ydiB [b1692] or aroE [b3281].
- Shikimate + ATP -> Shikimate 5-phosphate + ADP + H+ in the cytoplasm. shikimate kinase (EC 2.7.1.71), encoded by aroK [b3390] or aroL [b0388].
- Shikimate 5-phosphate + Phosphoenolpyruvate -> 5-O-(1-Carboxyvinyl)-3-phosphoshikimate + Phosphate in the cytoplasm. 3-phosphoshikimate 1-carboxyvinyltransferase (EC 2.5.1.19), encoded by aroA [b0908].
- Phosphate + 5-O-(1-Carboxyvinyl)-3-phosphoshikimate -> Shikimate 5-phosphate + Phosphoenolpyruvate in the cytoplasm. PSCVT_reverse, encoded by aroA [b0908].
- NADP+ + Shikimate -> H+ + 3-Dehydroshikimate + NADPH in the cytoplasm. SHK3Dr_reverse, encoded by ydiB [b1692] or aroE [b3281].
- Quinate + NAD+ -> 2 H+ + 3-Dehydroquinate + NADH in the cytoplasm. Quinate dehydrogenase (EC 1.1.1.24, 1.1.1.282), encoded by ydiB [b1692].
- 2 H+ + 3-Dehydroquinate + NADH -> NAD+ + Quinate in the cytoplasm. QUINDH_reverse, encoded by ydiB [b1692].